One subsystem of KBase model GCF_000013005.1, a genome-scale metabolic model of Erythrobacter litoralis HTCC2594: 6 reactions and 4 genes.
The model file names no subsystems; reactions are grouped by the subsystem or pathway that their identifiers have in BiGG, VMH, KEGG or MetaCyc, so a group may be only a fragment of its pathway.

1. 1D-myo-Inositol 3-phosphate phosphohydrolase, EC 3.1.3.25
   H2O + Inositol 3-phosphate => Phosphate + L-Inositol  (cytosol)
   Genes: EL2594_RS05215 and EL2594_RS05010

2. ATP:D-glucose 6-phosphotransferase, EC 2.7.1.1, 2.7.1.2
   ATP + D-Glucose <=> ADP + H+ + D-glucose-6-phosphate  (cytosol)
   Genes: EL2594_RS00550

3. dTTP:alpha-D-glucose-1-phosphate thymidylyltransferase, EC 2.7.7.24
   Glucose-1-phosphate + TTP => PPi + dTDPglucose  (cytosol)

4. dTDPglucose 4,6-hydro-lyase, EC 4.2.1.46
   dTDPglucose => H2O + dTDP-4-oxo-6-deoxy-D-glucose  (cytosol)
   Genes: EL2594_RS13055

5. dTDP-4-dehydro-6-deoxy-D-glucose 3,5-epimerase, EC 5.1.3.13
   dTDP-4-oxo-6-deoxy-D-glucose => dTDP-4-oxo-L-rhamnose  (cytosol)

6. dTDP-6-deoxy-L-mannose:NADP+ 4-oxidoreductase, EC 1.1.1.133
   NADPH + H+ + dTDP-4-oxo-L-rhamnose => NADP + dTDP-rhamnose  (cytosol)

Genes: EL2594_RS13055, EL2594_RS05215, EL2594_RS05010, EL2594_RS00550

Subsystem: Streptomycin biosynthesis